A KEGG organism pathway
Organism: Azotobacter vinelandii CA6 (Prokaryotes > Bacteria > other Gammaproteobacteria > Azotobacter)
Projected from a reference pathway through KEGG orthologs, so not all of it need apply to this organism.

[Reaction sequence 1]
1. Sulfate => Adenylyl sulfate. ATP + Sulfate <=> Diphosphate + Adenylyl sulfate (R00529, EC 2.7.7.4). Catalysed by bifunctional enzyme CysN/CysC: cysN (AvCA6_12980); sulfate adenylyltransferase subunit 2: cysD (AvCA6_12970).
2. Adenylyl sulfate => 3'-Phosphoadenylyl sulfate. ATP + Adenylyl sulfate <=> ADP + 3'-Phosphoadenylyl sulfate (R00509, EC 2.7.1.25). Catalysed by adenylylsulfate kinase: cysC2 (AvCA6_00500), cysC1 (AvCA6_16180), AvCA6_24694; bifunctional enzyme CysN/CysC: cysN.
3. 3'-Phosphoadenylyl sulfate => Sulfite. Thioredoxin + 3'-Phosphoadenylyl sulfate <=> Thioredoxin disulfide + Sulfite + Adenosine 3',5'-bisphosphate (R02021, EC 1.8.4.8). Catalysed by phosphoadenosine phosphosulfate reductase: cysH (AvCA6_23150).
4. Sulfite => Hydrogen sulfide. Hydrogen sulfide + 3 NADP+ + 3 H2O <=> Sulfite + 3 NADPH + 3 H+ (R00858, EC 1.8.1.2). Catalysed by sulfite reductase (NADPH) flavoprotein alpha-component: AvCA6_12370, AvCA6_12440; sulfite reductase (NADPH) hemoprotein beta-component: cysI (AvCA6_27520).

[Further reactions]
Hydrogen sulfide => L-Cysteine. O-Acetyl-L-serine + Hydrogen sulfide <=> L-Cysteine + Acetate (R00897, EC 2.5.1.47). Catalysed by cysteine synthase: cysK (AvCA6_32850).

Name of this pathway: Sulfur cycle - Azotobacter vinelandii CA6
KEGG pathway avd01320
Class: Pathway map

[Modules complete in this genome]
Cysteine biosynthesis, serine => cysteine (M00021)
Assimilatory sulfate reduction, sulfate => H2S (M00176)
